ecModel (SysBioChalmers/EnzymeConstrained_humanModels): Fatty acid oxidation (part 3 of 7)
Organism: Homo sapiens
973 reactions and 57 genes.

- 3.5613e-06 prot_Q15067 [extracellular] + pmet_r0310 [mitochondria] => (2E)-hexadecenoyl-CoA [mitochondria] + ubiquinol [mitochondria]. Palmitoyl Coenzyme A:Oxygen 2-Oxidoreductase (No4), encoded by ACOX1.
- CoA [mitochondria] + FAD [mitochondria] + H2O [mitochondria] + NAD+ [mitochondria] + palmitoyl-CoA [mitochondria] + 1.8769e-05 prot_P49748 [extracellular] + 1.8769e-05 prot_P40939 [extracellular] + 1.8769e-05 prot_P55084 [extracellular] => acetyl-CoA [mitochondria] + FADH2 [mitochondria] + H+ [mitochondria] + myristoyl-CoA [mitochondria] + NADH [mitochondria]. Fatty Acid Beta Oxidation (C16->C14), Mitochondrial (No1), encoded by ACADVL and HADHA and HADHB.
- 6 CoA + 6 FAD + 6 H2O + myristoyl-CoA + 6 NAD+ => pmet_FAOXC140 in the mitochondria. Beta Oxidation of Long Chain Fatty Acid (arm), encoded by ACADM or ACADS.
- 1.4468e-05 prot_P11310 [extracellular] + pmet_FAOXC140 [mitochondria] => 7 acetyl-CoA [mitochondria] + 6 FADH2 [mitochondria] + 6 H+ [mitochondria] + 6 NADH [mitochondria]. Beta Oxidation of Long Chain Fatty Acid (No1), encoded by ACADM.
- 6.825e-06 prot_P16219 [extracellular] + pmet_FAOXC140 [mitochondria] => 7 acetyl-CoA [mitochondria] + 6 FADH2 [mitochondria] + 6 H+ [mitochondria] + 6 NADH [mitochondria]. Beta Oxidation of Long Chain Fatty Acid (No2), encoded by ACADS.
- myristoyl-CoA + NADP+ => pmet_r0652 in the mitochondria. Trans-Tetradec-2-Enoyl Coenzyme A Reductase (arm), encoded by PECR or MECR.
- 8.7627e-05 prot_Q9BY49 [extracellular] + pmet_r0652 [mitochondria] => (2E)-tetradecenoyl-CoA [mitochondria] + H+ [mitochondria] + NADPH [mitochondria]. Trans-Tetradec-2-Enoyl Coenzyme A Reductase (No1), encoded by PECR.
- (2E)-tetradecenoyl-CoA + H+ + NADPH => pmet_r0652_REV in the mitochondria. Trans-Tetradec-2-Enoyl Coenzyme A Reductase (reversible) (arm), encoded by PECR or MECR.
- 8.7627e-05 prot_Q9BY49 [extracellular] + pmet_r0652_REV [mitochondria] => myristoyl-CoA [mitochondria] + NADP+ [mitochondria]. Trans-Tetradec-2-Enoyl Coenzyme A Reductase (reversible) (No1), encoded by PECR.
- myristoyl-CoA + ubiquinone => pmet_r1449 in the mitochondria. Acyl-CoA Oxidase (arm), encoded by ACOX3 or ACOX1.
- 12.8601 prot_O15254 [extracellular] + pmet_r1449 [mitochondria] => (2E)-tetradecenoyl-CoA [mitochondria] + ubiquinol [mitochondria]. Acyl-CoA Oxidase (No1), encoded by ACOX3.
- 12.8601 prot_Q15067 [extracellular] + pmet_r1449 [mitochondria] => (2E)-tetradecenoyl-CoA [mitochondria] + ubiquinol [mitochondria]. Acyl-CoA Oxidase (No2), encoded by ACOX1.
- CoA [mitochondria] + FAD [mitochondria] + H2O [mitochondria] + myristoyl-CoA [mitochondria] + NAD+ [mitochondria] + 6.825e-06 prot_P49748 [extracellular] + 6.825e-06 prot_P40939 [extracellular] + 6.825e-06 prot_P55084 [extracellular] => acetyl-CoA [mitochondria] + FADH2 [mitochondria] + H+ [mitochondria] + lauroyl-CoA [mitochondria] + NADH [mitochondria]. Fatty Acid Beta Oxidation (C14->C12), Mitochondrial (No1), encoded by ACADVL and HADHA and HADHB.
- lauroyl-CoA + NADP+ => pmet_r0638 in the mitochondria. Trans-Dodec-2-Enoyl Coenzyme A Reductase (arm), encoded by PECR or MECR.
- 8.7627e-05 prot_Q9BY49 [extracellular] + pmet_r0638 [mitochondria] => (2E)-dodecenoyl-CoA [mitochondria] + H+ [mitochondria] + NADPH [mitochondria]. Trans-Dodec-2-Enoyl Coenzyme A Reductase (No1), encoded by PECR.
- (2E)-dodecenoyl-CoA + H+ + NADPH => pmet_r0638_REV in the mitochondria. Trans-Dodec-2-Enoyl Coenzyme A Reductase (reversible) (arm), encoded by PECR or MECR.
- 8.7627e-05 prot_Q9BY49 [extracellular] + pmet_r0638_REV [mitochondria] => lauroyl-CoA [mitochondria] + NADP+ [mitochondria]. Trans-Dodec-2-Enoyl Coenzyme A Reductase (reversible) (No1), encoded by PECR.
- lauroyl-CoA + ubiquinone => pmet_r1447 in the mitochondria. Acyl-CoA Oxidase (arm), encoded by ACOX3 or ACOX1.
- 12.8601 prot_O15254 [extracellular] + pmet_r1447 [mitochondria] => (2E)-dodecenoyl-CoA [mitochondria] + ubiquinol [mitochondria]. Acyl-CoA Oxidase (No1), encoded by ACOX3.
- 12.8601 prot_Q15067 [extracellular] + pmet_r1447 [mitochondria] => (2E)-dodecenoyl-CoA [mitochondria] + ubiquinol [mitochondria]. Acyl-CoA Oxidase (No2), encoded by ACOX1.
- CoA [mitochondria] + FAD [mitochondria] + H2O [mitochondria] + lauroyl-CoA [mitochondria] + NAD+ [mitochondria] + 1.5288e-07 prot_P11310 [extracellular] + 1.5288e-07 prot_P30084 [extracellular] + 1.5288e-07 prot_Q16836 [extracellular] + 1.5288e-07 prot_P42765 [extracellular] => acetyl-CoA [mitochondria] + decanoyl-CoA [mitochondria] + FADH2 [mitochondria] + H+ [mitochondria] + NADH [mitochondria]. Fatty Acid Beta Oxidation (C12->C10), Mitochondrial (No1), encoded by ACADM and ECHS1 and HADH and ACAA2.
- decanoyl-CoA + NADP+ => pmet_r0735 in the mitochondria. Trans-Dec-2-Enoyl Coenzyme A Reductase (arm), encoded by PECR or MECR.
- 8.7627e-05 prot_Q9BY49 [extracellular] + pmet_r0735 [mitochondria] => (2E)-decenoyl-CoA [mitochondria] + H+ [mitochondria] + NADPH [mitochondria]. Trans-Dec-2-Enoyl Coenzyme A Reductase (No1), encoded by PECR.
- (2E)-decenoyl-CoA [mitochondria] + CoA [mitochondria] + H2O [mitochondria] + NAD+ [mitochondria] + 1.5288e-07 prot_P30084 [extracellular] + 1.5288e-07 prot_Q16836 [extracellular] + 1.5288e-07 prot_P42765 [extracellular] => acetyl-CoA [mitochondria] + H+ [mitochondria] + NADH [mitochondria] + octanoyl-CoA [mitochondria]. Fatty Acid Beta Oxidation (C10:1->C8), Mitochondrial (No1), encoded by ECHS1 and HADH and ACAA2.
- (2E)-decenoyl-CoA + H+ + NADPH => pmet_r0735_REV in the mitochondria. Trans-Dec-2-Enoyl Coenzyme A Reductase (reversible) (arm), encoded by PECR or MECR.
- 8.7627e-05 prot_Q9BY49 [extracellular] + pmet_r0735_REV [mitochondria] => decanoyl-CoA [mitochondria] + NADP+ [mitochondria]. Trans-Dec-2-Enoyl Coenzyme A Reductase (reversible) (No1), encoded by PECR.
- decanoyl-CoA + ubiquinone => pmet_r1451 in the mitochondria. Acyl-CoA Oxidase (arm), encoded by ACOX3 or ACOX1.
- 0.00018155 prot_O15254 [extracellular] + pmet_r1451 [mitochondria] => (2E)-decenoyl-CoA [mitochondria] + ubiquinol [mitochondria]. Acyl-CoA Oxidase (No1), encoded by ACOX3.
- 0.00018155 prot_Q15067 [extracellular] + pmet_r1451 [mitochondria] => (2E)-decenoyl-CoA [mitochondria] + ubiquinol [mitochondria]. Acyl-CoA Oxidase (No2), encoded by ACOX1.
- decanoyl-CoA [mitochondria] + FAD [mitochondria] + H2O [mitochondria] + 2.3742e-05 prot_P11310 [extracellular] + 2.3742e-05 prot_P30084 [extracellular] => (S)-hydroxydecanoyl-CoA [mitochondria] + FADH2 [mitochondria]. Fatty Acid Beta Oxidation (C10->Ohc10), Mitochondrial (No1), encoded by ACADM and ECHS1.
- CoA [mitochondria] + decanoyl-CoA [mitochondria] + FAD [mitochondria] + H2O [mitochondria] + NAD+ [mitochondria] + 1.5288e-07 prot_P11310 [extracellular] + 1.5288e-07 prot_P30084 [extracellular] + 1.5288e-07 prot_Q16836 [extracellular] + 1.5288e-07 prot_P42765 [extracellular] => acetyl-CoA [mitochondria] + FADH2 [mitochondria] + H+ [mitochondria] + NADH [mitochondria] + octanoyl-CoA [mitochondria]. Fatty Acid Beta Oxidation (C10->C8), Mitochondrial (No1), encoded by ACADM and ECHS1 and HADH and ACAA2.
- 0.0016244 prot_Q9BV79 [extracellular] + pmet_r0735_REV [mitochondria] => decanoyl-CoA [mitochondria] + NADP+ [mitochondria]. Trans-Dec-2-Enoyl Coenzyme A Reductase (reversible) (No2), encoded by MECR.
- 2.9301e-06 prot_Q9BV79 [extracellular] + pmet_r0735 [mitochondria] => (2E)-decenoyl-CoA [mitochondria] + H+ [mitochondria] + NADPH [mitochondria]. Trans-Dec-2-Enoyl Coenzyme A Reductase (No2), encoded by MECR.
- FAD [mitochondria] + H2O [mitochondria] + lauroyl-CoA [mitochondria] + 1.4468e-05 prot_P11310 [extracellular] + 1.4468e-05 prot_P30084 [extracellular] => (S)-3-hydroxydodecanoyl-CoA [mitochondria] + FADH2 [mitochondria]. Fatty Acid Beta Oxidation (C12->Ohc12), Mitochondrial (No1), encoded by ACADM and ECHS1.
- 0.0016244 prot_Q9BV79 [extracellular] + pmet_r0638_REV [mitochondria] => lauroyl-CoA [mitochondria] + NADP+ [mitochondria]. Trans-Dodec-2-Enoyl Coenzyme A Reductase (reversible) (No2), encoded by MECR.
- 2.9301e-06 prot_Q9BV79 [extracellular] + pmet_r0638 [mitochondria] => (2E)-dodecenoyl-CoA [mitochondria] + H+ [mitochondria] + NADPH [mitochondria]. Trans-Dodec-2-Enoyl Coenzyme A Reductase (No2), encoded by MECR.
- FAD [mitochondria] + H2O [mitochondria] + myristoyl-CoA [mitochondria] + 2.3837e-06 prot_P49748 [extracellular] + 2.3837e-06 prot_P40939 [extracellular] => (S)-3-hydroxytetradecanoyl-CoA [mitochondria] + FADH2 [mitochondria]. Fatty Acid Beta Oxidation (C14->C14Oh), Mitochondrial (No1), encoded by ACADVL and HADHA.
- L-carnitine [mitochondria] + myristoyl-CoA [mitochondria] + 0.0057438 prot_P23786 [extracellular] => CoA [mitochondria] + tetradecenoylcarnitine(5) [mitochondria]. Carnitine Transferase (reversible) (No1), encoded by CPT2.
- CoA [mitochondria] + tetradecenoylcarnitine(5) [mitochondria] + 0.0057438 prot_P23786 [extracellular] => L-carnitine [mitochondria] + myristoyl-CoA [mitochondria]. Carnitine Transferase (No1), encoded by CPT2.
- L-carnitine [mitochondria] + oleoyl-CoA [mitochondria] + 0.0057438 prot_P23786 [extracellular] => CoA [mitochondria] + octadecenoylcarnitine(5) [mitochondria]. Transport of Octadecenoyl Coenzyme A into Mitochondrial Matrix (reversible) (No1), encoded by CPT2.
- CoA [mitochondria] + octadecenoylcarnitine(5) [mitochondria] + 0.0057438 prot_P23786 [extracellular] => L-carnitine [mitochondria] + oleoyl-CoA [mitochondria]. Transport of Octadecenoyl Coenzyme A into Mitochondrial Matrix (No1), encoded by CPT2.
- (2E)-octadecenoyl-CoA [mitochondria] + L-carnitine [mitochondria] + 0.0057438 prot_P23786 [extracellular] => (9E)-octadecenoylcarnitine [mitochondria] + CoA [mitochondria]. Carnitine Transferase (reversible) (No1), encoded by CPT2.
- (9E)-octadecenoylcarnitine [mitochondria] + CoA [mitochondria] + 0.0057438 prot_P23786 [extracellular] => (2E)-octadecenoyl-CoA [mitochondria] + L-carnitine [mitochondria]. Carnitine Transferase (No1), encoded by CPT2.
- (2E)-octadecenoyl-CoA + 5 CoA + 4 FAD + 5 H2O + 5 NAD+ => pmet_FAOXC1811601m in the mitochondria. Beta Oxidation Fatty Acid (arm), encoded by ACADM or ACADS.
- 1.4468e-05 prot_P11310 [extracellular] + pmet_FAOXC1811601m [mitochondria] => 5 acetyl-CoA [mitochondria] + 4 FADH2 [mitochondria] + 5 H+ [mitochondria] + 5 NADH [mitochondria] + octanoyl-CoA [mitochondria]. Beta Oxidation Fatty Acid (No1), encoded by ACADM.
- 6.825e-06 prot_P16219 [extracellular] + pmet_FAOXC1811601m [mitochondria] => 5 acetyl-CoA [mitochondria] + 4 FADH2 [mitochondria] + 5 H+ [mitochondria] + 5 NADH [mitochondria] + octanoyl-CoA [mitochondria]. Beta Oxidation Fatty Acid (No2), encoded by ACADS.
- L-carnitine [mitochondria] + linolenoyl-CoA [mitochondria] + 0.0057438 prot_P23786 [extracellular] => CoA [mitochondria] + Alpha-Linolenyl Carnitine [mitochondria]. Carnitine Transferase (reversible) (No1), encoded by CPT2.
- CoA [mitochondria] + Alpha-Linolenyl Carnitine [mitochondria] + 0.0057438 prot_P23786 [extracellular] => L-carnitine [mitochondria] + linolenoyl-CoA [mitochondria]. Carnitine Transferase (No1), encoded by CPT2.
- L-carnitine [mitochondria] + R Total 2 Coenzyme A [mitochondria] + 0.0057438 prot_P23786 [extracellular] => CoA [mitochondria] + R Total 2 Carnitine [mitochondria]. R Group Transport into the Mitochondria (reversible) (No1), encoded by CPT2.
- CoA [mitochondria] + R Total 2 Carnitine [mitochondria] + 0.0057438 prot_P23786 [extracellular] => L-carnitine [mitochondria] + R Total 2 Coenzyme A [mitochondria]. R Group Transport into the Mitochondria (No1), encoded by CPT2.
- L-carnitine [mitochondria] + R Total 3 Coenzyme A [mitochondria] + 0.0057438 prot_P23786 [extracellular] => CoA [mitochondria] + R Total 3 Carnitine [mitochondria]. R Group Transport into the Mitochondria (reversible) (No1), encoded by CPT2.
- CoA [mitochondria] + R Total 3 Carnitine [mitochondria] + 0.0057438 prot_P23786 [extracellular] => L-carnitine [mitochondria] + R Total 3 Coenzyme A [mitochondria]. R Group Transport into the Mitochondria (No1), encoded by CPT2.
- L-carnitine [mitochondria] + R Total Coenzyme A [mitochondria] + 0.0057438 prot_P23786 [extracellular] => CoA [mitochondria] + R Total Carnitine [mitochondria]. R Group Transport into the Mitochondria (reversible) (No1), encoded by CPT2.
- CoA [mitochondria] + R Total Carnitine [mitochondria] + 0.0057438 prot_P23786 [extracellular] => L-carnitine [mitochondria] + R Total Coenzyme A [mitochondria]. R Group Transport into the Mitochondria (No1), encoded by CPT2.
- L-carnitine [mitochondria] + (9Z,12Z,15Z,18Z,21Z)-tetracosapentaenoyl-CoA [mitochondria] + 0.0057438 prot_P23786 [extracellular] => CoA [mitochondria] + (9Z,12Z,15Z,18Z,21Z)-tetracosapentaenoylcarnitine [mitochondria]. Carnitine Transferase (reversible) (No1), encoded by CPT2.
- (9Z,12Z,15Z,18Z,21Z)-tetracosapentaenoylcarnitine [mitochondria] => (9Z,12Z,15Z,18Z,21Z)-tetracosapentaenoylcarnitine [cytosol]. Transport into the Mitochondria (Carnitine) (reversible), encoded by SLC25A20.
- (9Z,12Z,15Z,18Z,21Z)-tetracosapentaenoylcarnitine [cytosol] => (9Z,12Z,15Z,18Z,21Z)-tetracosapentaenoylcarnitine [mitochondria]. Transport into the Mitochondria (Carnitine), encoded by SLC25A20.
- CoA [mitochondria] + (9Z,12Z,15Z,18Z,21Z)-tetracosapentaenoylcarnitine [mitochondria] + 0.0057438 prot_P23786 [extracellular] => L-carnitine [mitochondria] + (9Z,12Z,15Z,18Z,21Z)-tetracosapentaenoyl-CoA [mitochondria]. Carnitine Transferase (No1), encoded by CPT2.
- L-carnitine [mitochondria] + (6Z,9Z,12Z,15Z,18Z)-tetracosapentaenoyl-CoA [mitochondria] + 0.0057438 prot_P23786 [extracellular] => CoA [mitochondria] + (6Z,9Z,12Z,15Z,18Z)-tetracosapentaenoylcarnitine [mitochondria]. Carnitine Transferase (reversible) (No1), encoded by CPT2.
- (6Z,9Z,12Z,15Z,18Z)-tetracosapentaenoylcarnitine [mitochondria] => (6Z,9Z,12Z,15Z,18Z)-tetracosapentaenoylcarnitine [cytosol]. Transport into the Mitochondria (Carnitine) (reversible) (EC 3.6.1.15), encoded by SLC25A20.
- (6Z,9Z,12Z,15Z,18Z)-tetracosapentaenoylcarnitine [cytosol] => (6Z,9Z,12Z,15Z,18Z)-tetracosapentaenoylcarnitine [mitochondria]. Transport into the Mitochondria (Carnitine) (EC 3.6.1.15), encoded by SLC25A20.
- CoA [mitochondria] + (6Z,9Z,12Z,15Z,18Z)-tetracosapentaenoylcarnitine [mitochondria] + 0.0057438 prot_P23786 [extracellular] => L-carnitine [mitochondria] + (6Z,9Z,12Z,15Z,18Z)-tetracosapentaenoyl-CoA [mitochondria]. Carnitine Transferase (No1), encoded by CPT2.
- L-carnitine [mitochondria] + (9Z,12Z,15Z,18Z)-tetracosatetraenoyl-CoA [mitochondria] + 0.0057438 prot_P23786 [extracellular] => CoA [mitochondria] + (9Z,12Z,15Z,18Z)-tetracosatetraenoylcarnitine [mitochondria]. Carnitine Transferase (reversible) (No1), encoded by CPT2.
- (9Z,12Z,15Z,18Z)-tetracosatetraenoylcarnitine [mitochondria] => (9Z,12Z,15Z,18Z)-tetracosatetraenoylcarnitine [cytosol]. Transport into the Mitochondria (Carnitine) (reversible), encoded by SLC25A20.
- (9Z,12Z,15Z,18Z)-tetracosatetraenoylcarnitine [cytosol] => (9Z,12Z,15Z,18Z)-tetracosatetraenoylcarnitine [mitochondria]. Transport into the Mitochondria (Carnitine), encoded by SLC25A20.
- CoA [mitochondria] + (9Z,12Z,15Z,18Z)-tetracosatetraenoylcarnitine [mitochondria] + 0.0057438 prot_P23786 [extracellular] => L-carnitine [mitochondria] + (9Z,12Z,15Z,18Z)-tetracosatetraenoyl-CoA [mitochondria]. Carnitine Transferase (No1), encoded by CPT2.
- L-carnitine [mitochondria] + 11-Octadecenoyl Coenzyme A [mitochondria] + 0.0057438 prot_P23786 [extracellular] => CoA [mitochondria] + 11-Octadecenoyl Carnitine [mitochondria]. Transport of 11-Octadecenoyl Carnitine into the Mitochondrial Matrix (reversible) (No1), encoded by CPT2.
- 5 CoA + 2 FAD + 5 H2O + linolenoyl-CoA + 5 NAD+ => pmet_FAOXC183803m in the mitochondria. Beta Oxidation of Fatty Acid (arm), encoded by ACADM or ACADS.
- 1.4468e-05 prot_P11310 [extracellular] + pmet_FAOXC183803m [mitochondria] => 5 acetyl-CoA [mitochondria] + 2 FADH2 [mitochondria] + 5 H+ [mitochondria] + 5 NADH [mitochondria] + octanoyl-CoA [mitochondria]. Beta Oxidation of Fatty Acid (No1), encoded by ACADM.
- 6.825e-06 prot_P16219 [extracellular] + pmet_FAOXC183803m [mitochondria] => 5 acetyl-CoA [mitochondria] + 2 FADH2 [mitochondria] + 5 H+ [mitochondria] + 5 NADH [mitochondria] + octanoyl-CoA [mitochondria]. Beta Oxidation of Fatty Acid (No2), encoded by ACADS.
- CoA [mitochondria] + FAD [mitochondria] + H2O [mitochondria] + linolenoyl-CoA [mitochondria] + NAD+ [mitochondria] + 6.825e-06 prot_P49748 [extracellular] + 6.825e-06 prot_P40939 [extracellular] + 6.825e-06 prot_P55084 [extracellular] => acetyl-CoA [mitochondria] + FADH2 [mitochondria] + H+ [mitochondria] + NADH [mitochondria] + 7,10,13-Hexadecatrienoyl Coenzyme A [mitochondria]. Fatty Acid Beta Oxidation (C18:3->C16:3), Mitochondrial (No1), encoded by ACADVL and HADHA and HADHB.
- CoA [mitochondria] + FAD [mitochondria] + H2O [mitochondria] + NAD+ [mitochondria] + 7,10,13-Hexadecatrienoyl Coenzyme A [mitochondria] + 6.825e-06 prot_P49748 [extracellular] + 6.825e-06 prot_P40939 [extracellular] + 6.825e-06 prot_P55084 [extracellular] => acetyl-CoA [mitochondria] + FADH2 [mitochondria] + H+ [mitochondria] + NADH [mitochondria] + 5,8,11-Tetradecatrienoyl Coenzyme A [mitochondria]. Fatty Acid Beta Oxidation (C16:3->C14:3), Mitochondrial (No1), encoded by ACADVL and HADHA and HADHB.
- CoA [mitochondria] + FAD [mitochondria] + H2O [mitochondria] + NAD+ [mitochondria] + 5,8,11-Tetradecatrienoyl Coenzyme A [mitochondria] + 6.825e-06 prot_P49748 [extracellular] + 6.825e-06 prot_P40939 [extracellular] + 6.825e-06 prot_P55084 [extracellular] => acetyl-CoA [mitochondria] + FADH2 [mitochondria] + H+ [mitochondria] + NADH [mitochondria] + 3,6,9-Dodecatrienoyl Coenzyme A [mitochondria]. Fatty Acid Beta Oxidation (C14:3->C12:3), Mitochondrial (No1), encoded by ACADVL and HADHA and HADHB.
- 3,6,9-Dodecatrienoyl Coenzyme A [mitochondria] + 1.0175e-05 prot_P42126 [extracellular] => 2,6,9-Dodecatrienoyl Coenzyme A [mitochondria]. Isomerization (C12:3), Mitochondrial (No1), encoded by ECI1.
- CoA [mitochondria] + H2O [mitochondria] + NAD+ [mitochondria] + 2,6,9-Dodecatrienoyl Coenzyme A [mitochondria] + 1.5288e-07 prot_P30084 [extracellular] + 1.5288e-07 prot_Q16836 [extracellular] + 1.5288e-07 prot_P42765 [extracellular] => acetyl-CoA [mitochondria] + H+ [mitochondria] + NADH [mitochondria] + 4,7-Decadienoyl Coenzyme A [mitochondria]. Fatty Acid Beta Oxidation (C12:3->C10:2), Mitochondrial (No1), encoded by ECHS1 and HADH and ACAA2.
- FAD [mitochondria] + 4,7-Decadienoyl Coenzyme A [mitochondria] + 1.4468e-05 prot_P11310 [extracellular] => FADH2 [mitochondria] + 2,4,7-Decatrienoyl Coenzyme A [mitochondria]. Fatty Acid Beta Oxidation (C10:2->C10:3), Mitochondrial (No1), encoded by ACADM.
- H+ [mitochondria] + NADPH [mitochondria] + 2,4,7-Decatrienoyl Coenzyme A [mitochondria] + 2.924e-05 prot_Q16698 [extracellular] => NADP+ [mitochondria] + 3,7-Decadienoyl Coenzyme A [mitochondria]. Fatty Acid Beta Oxidation (C10:3->C10:2), Mitochondrial (No1), encoded by DECR1.
- 3,7-Decadienoyl Coenzyme A [mitochondria] + 1.0175e-05 prot_P42126 [extracellular] => 2,7-Decadienoyl Coenzyme A [mitochondria]. Isomerization (C10:2), Mitochondrial (No1), encoded by ECI1.
- CoA [mitochondria] + H2O [mitochondria] + NAD+ [mitochondria] + 2,7-Decadienoyl Coenzyme A [mitochondria] + 1.5288e-07 prot_P30084 [extracellular] + 1.5288e-07 prot_Q16836 [extracellular] + 1.5288e-07 prot_P42765 [extracellular] => acetyl-CoA [mitochondria] + H+ [mitochondria] + NADH [mitochondria] + 5-Octenoyl Coenzyme A [mitochondria]. Fatty Acid Beta Oxidation (C10:2->C8:1), Mitochondrial (No1), encoded by ECHS1 and HADH and ACAA2.
- CoA [mitochondria] + FAD [mitochondria] + H2O [mitochondria] + NAD+ [mitochondria] + 5-Octenoyl Coenzyme A [mitochondria] + 1.5288e-07 prot_P11310 [extracellular] + 1.5288e-07 prot_P30084 [extracellular] + 1.5288e-07 prot_Q16836 [extracellular] + 1.5288e-07 prot_P42765 [extracellular] => acetyl-CoA [mitochondria] + FADH2 [mitochondria] + H+ [mitochondria] + NADH [mitochondria] + 3-Hexenoyl Coenzyme A [mitochondria]. Fatty Acid Beta Oxidation (C8:1->C6:1), Mitochondrial (No1), encoded by ACADM and ECHS1 and HADH and ACAA2.
- 3-Hexenoyl Coenzyme A [mitochondria] + 1.0175e-05 prot_P42126 [extracellular] => (2E)-hexenoyl-CoA [mitochondria]. Isomerization (C6:1), Mitochondrial (No1), encoded by ECI1.
- H2O + 7,10,13-Hexadecatrienoyl Coenzyme A => pmet_HEXDTRm in the mitochondria. Hydrolysis of 7, 10, 13-Hexadecatrienoylcoa to 7, 10, 13-Hexadecatrienoic Acid (arm), encoded by ACOT7 or ACOT8 or ACOT13 or ACOT2.
- 8.4175e-07 prot_O00154 [extracellular] + pmet_HEXDTRm [mitochondria] => CoA [mitochondria] + H+ [mitochondria] + (Z,Z,Z)-7,10,13-Hexadecatrienoic Acid [mitochondria]. Hydrolysis of 7, 10, 13-Hexadecatrienoylcoa to 7, 10, 13-Hexadecatrienoic Acid (No1), encoded by ACOT7.
- 1.5964e-07 prot_O14734 [extracellular] + pmet_HEXDTRm [mitochondria] => CoA [mitochondria] + H+ [mitochondria] + (Z,Z,Z)-7,10,13-Hexadecatrienoic Acid [mitochondria]. Hydrolysis of 7, 10, 13-Hexadecatrienoylcoa to 7, 10, 13-Hexadecatrienoic Acid (No2), encoded by ACOT8.
- 1.5964e-07 prot_Q9NPJ3 [extracellular] + pmet_HEXDTRm [mitochondria] => CoA [mitochondria] + H+ [mitochondria] + (Z,Z,Z)-7,10,13-Hexadecatrienoic Acid [mitochondria]. Hydrolysis of 7, 10, 13-Hexadecatrienoylcoa to 7, 10, 13-Hexadecatrienoic Acid (No3), encoded by ACOT13.
- 8.4175e-07 prot_P49753 [extracellular] + pmet_HEXDTRm [mitochondria] => CoA [mitochondria] + H+ [mitochondria] + (Z,Z,Z)-7,10,13-Hexadecatrienoic Acid [mitochondria]. Hydrolysis of 7, 10, 13-Hexadecatrienoylcoa to 7, 10, 13-Hexadecatrienoic Acid (No4), encoded by ACOT2.
- 5 CoA + 4 FAD + 5 H2O + 5 NAD+ + oleoyl-CoA => pmet_FAOXC1811603m in the mitochondria. Beta Oxidation Fatty Acid (arm), encoded by ACADM or ACADS.
- 1.4468e-05 prot_P11310 [extracellular] + pmet_FAOXC1811603m [mitochondria] => 5 acetyl-CoA [mitochondria] + 4 FADH2 [mitochondria] + 5 H+ [mitochondria] + 5 NADH [mitochondria] + octanoyl-CoA [mitochondria]. Beta Oxidation Fatty Acid (No1), encoded by ACADM.
- 6.825e-06 prot_P16219 [extracellular] + pmet_FAOXC1811603m [mitochondria] => 5 acetyl-CoA [mitochondria] + 4 FADH2 [mitochondria] + 5 H+ [mitochondria] + 5 NADH [mitochondria] + octanoyl-CoA [mitochondria]. Beta Oxidation Fatty Acid (No2), encoded by ACADS.
- 0.0016244 prot_Q9BV79 [extracellular] + pmet_r0652_REV [mitochondria] => myristoyl-CoA [mitochondria] + NADP+ [mitochondria]. Trans-Tetradec-2-Enoyl Coenzyme A Reductase (reversible) (No2), encoded by MECR.
- 2.9301e-06 prot_Q9BV79 [extracellular] + pmet_r0652 [mitochondria] => (2E)-tetradecenoyl-CoA [mitochondria] + H+ [mitochondria] + NADPH [mitochondria]. Trans-Tetradec-2-Enoyl Coenzyme A Reductase (No2), encoded by MECR.
- FAD [mitochondria] + H2O [mitochondria] + palmitoyl-CoA [mitochondria] + 2.3837e-06 prot_P49748 [extracellular] + 2.3837e-06 prot_P40939 [extracellular] => FADH2 [mitochondria] + 3-Hydroxyhexadecanoyl Coenzyme A [mitochondria]. Fatty Acid Beta Oxidation (C16->C16Oh), Mitochondrial (No1), encoded by ACADVL and HADHA.
- 0.0016244 prot_Q9BV79 [extracellular] + pmet_r0309_REV [mitochondria] => NADP+ [mitochondria] + palmitoyl-CoA [mitochondria]. Trans-Hexadec-2-Enoyl Coenzyme A Reductase (reversible) (No2), encoded by MECR.
- 5 CoA + 4 FAD + 5 H2O + 5 NAD+ + 11-Octadecenoyl Coenzyme A => pmet_FAOXC1811602m in the mitochondria. Beta Oxidation Fatty Acid (arm), encoded by ACADM or ACADS.
- 1.4468e-05 prot_P11310 [extracellular] + pmet_FAOXC1811602m [mitochondria] => 5 acetyl-CoA [mitochondria] + 4 FADH2 [mitochondria] + 5 H+ [mitochondria] + 5 NADH [mitochondria] + octanoyl-CoA [mitochondria]. Beta Oxidation Fatty Acid (No1), encoded by ACADM.
- 6.825e-06 prot_P16219 [extracellular] + pmet_FAOXC1811602m [mitochondria] => 5 acetyl-CoA [mitochondria] + 4 FADH2 [mitochondria] + 5 H+ [mitochondria] + 5 NADH [mitochondria] + octanoyl-CoA [mitochondria]. Beta Oxidation Fatty Acid (No2), encoded by ACADS.
- CoA [mitochondria] + FAD [mitochondria] + H2O [mitochondria] + NAD+ [mitochondria] + 11-Octadecenoyl Coenzyme A [mitochondria] + 6.825e-06 prot_P49748 [extracellular] + 6.825e-06 prot_P40939 [extracellular] + 6.825e-06 prot_P55084 [extracellular] => acetyl-CoA [mitochondria] + FADH2 [mitochondria] + H+ [mitochondria] + NADH [mitochondria] + palmitoleoyl-CoA [mitochondria]. Fatty Acid Beta Oxidation (C18:1->C16:1), Mitochondrial (No1), encoded by ACADVL and HADHA and HADHB.
- 4 CoA + 3 FAD + 4 H2O + 4 NAD+ + palmitoleoyl-CoA => pmet_FAOXC16180m in the mitochondria. Beta Oxidation Fatty Acid (arm), encoded by ACADM or ACADS.
- 1.4468e-05 prot_P11310 [extracellular] + pmet_FAOXC16180m [mitochondria] => 4 acetyl-CoA [mitochondria] + 3 FADH2 [mitochondria] + 4 H+ [mitochondria] + 4 NADH [mitochondria] + octanoyl-CoA [mitochondria]. Beta Oxidation Fatty Acid (No1), encoded by ACADM.
- 6.825e-06 prot_P16219 [extracellular] + pmet_FAOXC16180m [mitochondria] => 4 acetyl-CoA [mitochondria] + 3 FADH2 [mitochondria] + 4 H+ [mitochondria] + 4 NADH [mitochondria] + octanoyl-CoA [mitochondria]. Beta Oxidation Fatty Acid (No2), encoded by ACADS.
- CoA [mitochondria] + FAD [mitochondria] + H2O [mitochondria] + NAD+ [mitochondria] + palmitoleoyl-CoA [mitochondria] + 6.825e-06 prot_P49748 [extracellular] + 6.825e-06 prot_P40939 [extracellular] + 6.825e-06 prot_P55084 [extracellular] => acetyl-CoA [mitochondria] + FADH2 [mitochondria] + H+ [mitochondria] + NADH [mitochondria] + 7-Tetradecenoyl Coenzyme A [mitochondria]. Fatty Acid Beta Oxidation (C16:1->C14:1), Mitochondrial (No1), encoded by ACADVL and HADHA and HADHB.
- CoA [mitochondria] + FAD [mitochondria] + H2O [mitochondria] + NAD+ [mitochondria] + 7-Tetradecenoyl Coenzyme A [mitochondria] + 6.825e-06 prot_P49748 [extracellular] + 6.825e-06 prot_P40939 [extracellular] + 6.825e-06 prot_P55084 [extracellular] => acetyl-CoA [mitochondria] + FADH2 [mitochondria] + H+ [mitochondria] + NADH [mitochondria] + 5-Dodecenoyl Coenzyme A [mitochondria]. Fatty Acid Beta Oxidation (C14:1->C12:1), Mitochondrial (No1), encoded by ACADVL and HADHA and HADHB.
- CoA [mitochondria] + FAD [mitochondria] + H2O [mitochondria] + NAD+ [mitochondria] + 5-Dodecenoyl Coenzyme A [mitochondria] + 1.5288e-07 prot_P11310 [extracellular] + 1.5288e-07 prot_P30084 [extracellular] + 1.5288e-07 prot_Q16836 [extracellular] + 1.5288e-07 prot_P42765 [extracellular] => acetyl-CoA [mitochondria] + FADH2 [mitochondria] + H+ [mitochondria] + NADH [mitochondria] + trans-3-decenoyl-CoA [mitochondria]. Fatty Acid Beta Oxidation (C12:1->C10:1), Mitochondrial (No1), encoded by ACADM and ECHS1 and HADH and ACAA2.
- FAD [mitochondria] + H2O [mitochondria] + 7-Tetradecenoyl Coenzyme A [mitochondria] + 2.3837e-06 prot_P49748 [extracellular] + 2.3837e-06 prot_P40939 [extracellular] => FADH2 [mitochondria] + 3-Hydroxy Tetradecenoyl-7 Coenzyme A [mitochondria]. Fatty Acid Beta Oxidation (C14:1->C14:1Oh), Mitochondrial (No1), encoded by ACADVL and HADHA.
- FAD [mitochondria] + H2O [mitochondria] + palmitoleoyl-CoA [mitochondria] + 2.3837e-06 prot_P49748 [extracellular] + 2.3837e-06 prot_P40939 [extracellular] => FADH2 [mitochondria] + 3-Hydroxyhexadecenoyl Coenzyme A [mitochondria]. Production of 3-Hydroxyhexadecenoylcoa (No1), encoded by ACADVL and HADHA.
- 0.0057438 prot_Q92523 [extracellular] + pmet_OCD11COACPT1 [cytosol] => CoA [cytosol] + 11-Octadecenoyl Carnitine [cytosol]. Transport of 11-Octadecenoyl Carnitine into the Mitochondrial Matrix (No2), encoded by CPT1B.
- 0.0057438 prot_Q92523 [extracellular] + pmet_FAOXC5OHc_REV [cytosol] => L-carnitine [cytosol] + 3-Hydroxyisovaleryl Coenzyme A [cytosol]. (3-Hydroxyisovalerylcoa->3-Hydroxyisovalerylcarnitine) (reversible) (No2), encoded by CPT1B.
- 0.0057438 prot_Q92523 [extracellular] + pmet_FAOXC5OHc [cytosol] => CoA [cytosol] + 3-Hydroxy-Isovaleryl Carnitine [cytosol]. (3-Hydroxyisovalerylcoa->3-Hydroxyisovalerylcarnitine) (No2), encoded by CPT1B.
- 0.0057438 prot_Q92523 [extracellular] + pmet_FAOXC5C5DCc_REV [cytosol] => H+ [cytosol] + L-carnitine [cytosol] + glutaryl-CoA [cytosol]. Production of Glutaryl Carnitine (reversible) (No2), encoded by CPT1B.
- 0.0057438 prot_Q92523 [extracellular] + pmet_FAOXC5C5DCc [cytosol] => CoA [cytosol] + Glutaryl Carnitine [cytosol]. Production of Glutaryl Carnitine (No2), encoded by CPT1B.
- 0.0057438 prot_Q92523 [extracellular] + pmet_FAOXC4C4DCc_REV [cytosol] => L-carnitine [cytosol] + succinyl-CoA [cytosol]. Succ->C4Dcc (reversible) (No2), encoded by CPT1B.
- 0.0057438 prot_Q92523 [extracellular] + pmet_FAOXC4C4DCc [cytosol] => CoA [cytosol] + Succinyl Carnitine [cytosol]. Succ->C4Dcc (No2), encoded by CPT1B.
- (7Z,10Z,13Z,16Z)-docosatetraenoyl-CoA + malonyl-CoA => pmet_RE3148C in the cytosol. RE3148C (arm), encoded by ELOVL5 or ELOVL6 or ELOVL2.
- 0.00010288 prot_Q9NYP7 [extracellular] + pmet_RE3148C [cytosol] => 3-oxo-tetracosa-9,12,15,18,21-all-cis-pentaenoyl-CoA [cytosol] + CO2 [cytosol] + CoA [cytosol] + H+ [cytosol]. RE3148C (No1), encoded by ELOVL5.
- 0.00010288 prot_Q9H5J4 [extracellular] + pmet_RE3148C [cytosol] => 3-oxo-tetracosa-9,12,15,18,21-all-cis-pentaenoyl-CoA [cytosol] + CO2 [cytosol] + CoA [cytosol] + H+ [cytosol]. RE3148C (No2), encoded by ELOVL6.
- 0.00010288 prot_Q9NXB9 [extracellular] + pmet_RE3148C [cytosol] => 3-oxo-tetracosa-9,12,15,18,21-all-cis-pentaenoyl-CoA [cytosol] + CO2 [cytosol] + CoA [cytosol] + H+ [cytosol]. RE3148C (No3), encoded by ELOVL2.
- 0.0057438 prot_Q92523 [extracellular] + pmet_FAOXC3DC_REV [cytosol] => L-carnitine [cytosol] + malonyl-CoA [cytosol]. Malonylcoa->Malonylcarnitine (reversible) (No2), encoded by CPT1B.
- 0.0057438 prot_Q92523 [extracellular] + pmet_FAOXC3DC [cytosol] => CoA [cytosol] + Malonyl Carnitine [cytosol]. Malonylcoa->Malonylcarnitine (No2), encoded by CPT1B.
- 0.0057438 prot_Q92523 [extracellular] + pmet_FAOXC12DCc_REV [cytosol] => L-carnitine [cytosol] + Dodecanedioyl Coenzyme A [cytosol]. Formation of Dodecanedioyl Carnitine (reversible) (No2), encoded by CPT1B.
- 0.0057438 prot_Q92523 [extracellular] + pmet_FAOXC12DCc [cytosol] => CoA [cytosol] + Dodecanedioyl Carnitine [cytosol]. Formation of Dodecanedioyl Carnitine (No2), encoded by CPT1B.
- 0.0057438 prot_Q92523 [extracellular] + pmet_C6DCc_REV [cytosol] => L-carnitine [cytosol] + Adipoyl Coenzyme A [cytosol]. Production of Adipoylcarnitine (reversible) (No2), encoded by CPT1B.
- 0.0057438 prot_Q92523 [extracellular] + pmet_C6DCc [cytosol] => CoA [cytosol] + Adipoyl Carnitine [cytosol]. Production of Adipoylcarnitine (No2), encoded by CPT1B.
- 0.0057438 prot_Q92523 [extracellular] + pmet_C60CPT1_REV [cytosol] => hexanoyl-CoA [cytosol] + L-carnitine [cytosol]. Production of Hexanoylcarnitine (reversible) (No2), encoded by CPT1B.
- 0.0057438 prot_Q92523 [extracellular] + pmet_C60CPT1 [cytosol] => CoA [cytosol] + Hexanoyl Carnitine [cytosol]. Production of Hexanoylcarnitine (No2), encoded by CPT1B.
- tiglyl-CoA [cytosol] => tiglyl-CoA [mitochondria]. Transport of 2-Methylcrotonoyl Coenzyme A into Cytosol (reversible), encoded by DBI.
- tiglyl-CoA [mitochondria] => tiglyl-CoA [cytosol]. Transport of 2-Methylcrotonoyl Coenzyme A into Cytosol, encoded by DBI.
- 0.0057438 prot_Q92523 [extracellular] + pmet_C51CPT1_REV [cytosol] => L-carnitine [cytosol] + tiglyl-CoA [cytosol]. Production of Tiglylcarnitine (reversible) (No2), encoded by CPT1B.
- 0.0057438 prot_Q92523 [extracellular] + pmet_C51CPT1 [cytosol] => CoA [cytosol] + Tiglyl Carnitine [cytosol]. Production of Tiglylcarnitine (No2), encoded by CPT1B.
- 0.0057438 prot_Q92523 [extracellular] + pmet_C4OHc_REV [cytosol] => L-carnitine [cytosol] + (R)-3-hydroxybutanoyl-CoA [cytosol]. Production of 3-Hydroxybytyryl Carnitinec (reversible) (No2), encoded by CPT1B.
- 0.0057438 prot_Q92523 [extracellular] + pmet_C4OHc [cytosol] => CoA [cytosol] + 3-Hydroxy Butyryl Carnitine [cytosol]. Production of 3-Hydroxybytyryl Carnitinec (No2), encoded by CPT1B.
- 0.0057438 prot_Q92523 [extracellular] + pmet_C18OHc_REV [cytosol] => L-carnitine [cytosol] + (S)-3-Hydroxyoctadecanoyl Coenzyme A [cytosol]. Production of 3-Hydroxyoctadecanoylcarnitine (reversible) (No2), encoded by CPT1B.
- 0.0057438 prot_Q92523 [extracellular] + pmet_C18OHc [cytosol] => CoA [cytosol] + 3-Hydroxyoctadecanoyl Carnitine [cytosol]. Production of 3-Hydroxyoctadecanoylcarnitine (No2), encoded by CPT1B.
- 0.0057438 prot_Q92523 [extracellular] + pmet_C182OHc_REV [cytosol] => L-carnitine [cytosol] + 3-Hydroxyoctadecadienoyl Coenzyme A [cytosol]. Production of 3-Hydroxyoctadecadienoylcarnitine (reversible) (No2), encoded by CPT1B.
- 0.0057438 prot_Q92523 [extracellular] + pmet_C182OHc [cytosol] => CoA [cytosol] + 3-Hydroxyoctadecadienoylcarnitine [cytosol]. Production of 3-Hydroxyoctadecadienoylcarnitine (No2), encoded by CPT1B.
- 0.0057438 prot_Q92523 [extracellular] + pmet_C16OHc_REV [cytosol] => L-carnitine [cytosol] + 3-Hydroxyhexadecanoyl Coenzyme A [cytosol]. Production of 3-Hydroxyhexadecanoylcarnitinec (reversible) (No2), encoded by CPT1B.